One subsystem of SRR22360839_bin.3 (ParkinsonLab/Chicken_microbiome), a genome-scale metabolic model of an organism or community that the file does not name: 32 reactions and 4 genes.

reaction | equation | compartment | EC | gene rule | PMID
Butyryl-[acyl-carrier protein]:malonyl-CoA C-acyltransferase(decarboxylating, oxoacyl- and enoyl-reducing) | H+ + NADH + But-2-enoyl-[acyl-carrier protein] => NAD + Butyryl-ACP | cytosol | 1.3.1.9 | k141_114782_1231_2172 | -
butyryl-[acyl-carrier protein]:malonyl-[acyl-carrier-protein] C-acyltransferase (decarboxylating) | H+ + Butyryl-ACP + Malonyl-acyl-carrierprotein- => CO2 + ACP + 3-Oxohexanoyl-[acp] | cytosol | 2.3.1.179, 2.3.1.41 | k141_114782_237_1208 or k141_35842_1946_978 or k141_52095_2_1033 | -
Tetradecanoyl-[acyl-carrier protein]:malonyl-CoA C-acyltransferase(decarboxylating, oxoacyl- and enoyl-reducing) | H+ + NADH + (2E)-Tetradecenoyl-[acp] => NAD + Myristoyl-ACP | cytosol | 1.3.1.9 | k141_114782_1231_2172 | -
Tetradecanoyl-[acyl-carrier protein]:malonyl-[acyl-carrier-protein] C-acyltransferase (decarboxylating) | H+ + Myristoyl-ACP + Malonyl-acyl-carrierprotein- => CO2 + ACP + 3-oxohexadecanoyl-acp | cytosol | 2.3.1.179, 2.3.1.41 | k141_114782_237_1208 or k141_35842_1946_978 or k141_52095_2_1033 | -
Dodecanoyl-[acyl-carrier protein]:malonyl-CoA C-acyltransferase(decarboxylating, oxoacyl- and enoyl-reducing) | H+ + NADH + (2E)-Dodecenoyl-[acp] => NAD + Dodecanoyl-ACP | cytosol | 1.3.1.9 | k141_114782_1231_2172 | -
dodecanoyl-[acyl-carrier-protein]:malonyl-[acyl-carrier-protein] C-acyltransferase (decarboxylating) | H+ + Dodecanoyl-ACP + Malonyl-acyl-carrierprotein- => CO2 + ACP + 3-oxotetradecanoyl-acp | cytosol | 2.3.1.179, 2.3.1.41 | k141_114782_237_1208 or k141_35842_1946_978 or k141_52095_2_1033 | -
Octanoyl-[acyl-carrier protein]:malonyl-CoA C-acyltransferase(decarboxylating, oxoacyl- and enoyl-reducing) | H+ + NADH + (2E)-Octenoyl-[acp] => NAD + Octanoyl-ACP | cytosol | 1.3.1.9 | k141_114782_1231_2172 | -
Octanoyl-[acyl-carrier protein]:malonyl-[acyl-carrier-protein] C-acyltransferase (decarboxylating) | H+ + Octanoyl-ACP + Malonyl-acyl-carrierprotein- => CO2 + 3-oxodecanoyl-acp + ACP | cytosol | 2.3.1.179, 2.3.1.41 | k141_114782_237_1208 or k141_35842_1946_978 or k141_52095_2_1033 | -
Hexanoyl-[acyl-carrier protein]:malonyl-CoA C-acyltransferase(decarboxylating, oxoacyl- and enoyl-reducing) | H+ + NADH + (2E)-Hexenoyl-[acp] => NAD + Hexanoyl-ACP | cytosol | 1.3.1.9 | k141_114782_1231_2172 | -
hexanoyl-[acyl-carrier protein]:malonyl-[acyl-carrier-protein] C-acyltransferase (decarboxylating) | H+ + Hexanoyl-ACP + Malonyl-acyl-carrierprotein- => CO2 + ACP + 3-oxooctanoyl-acp | cytosol | 2.3.1.179, 2.3.1.41 | k141_114782_237_1208 or k141_35842_1946_978 or k141_52095_2_1033 | -
Decanoyl-[acyl-carrier protein]:malonyl-CoA C-acyltransferase(decarboxylating, oxoacyl- and enoyl-reducing) | H+ + NADH + (2E)-Decenoyl-[acp] => NAD + Decanoyl-ACP | cytosol | 1.3.1.9 | k141_114782_1231_2172 | -
Decanoyl-[acyl-carrier protein]:malonyl-[acyl-carrier-protein] C-acyltransferase (decarboxylating) | H+ + Decanoyl-ACP + Malonyl-acyl-carrierprotein- => CO2 + ACP + 3-oxododecanoyl-acp | cytosol | 2.3.1.179, 2.3.1.41 | k141_114782_237_1208 or k141_35842_1946_978 or k141_52095_2_1033 | -
Hexadecanoyl-[acyl-carrier protein]:malonyl-CoA C-acyltransferase(decarboxylating, oxoacyl- and enoyl-reducing) | H+ + NADH + (2E)-Hexadecenoyl-[acp] => NAD + hexadecanoyl-acp | cytosol | 1.3.1.9 | k141_114782_1231_2172 | -
acyl-[acyl-carrier-protein]:NAD+ oxidoreductase | H+ + NADH + trans-2,3-Dehydroacyl-[acyl-carrier protein] => NAD + Acyl-[acyl-carrier protein] | cytosol | 1.3.1.9 | k141_114782_1231_2172 | -
rxn07579 | H+ + NADH + (2E)-Octadecenoyl-[acp] => NAD + Stearoyl-[acyl-carrier protein] | cytosol | 1.3.1.9 | k141_114782_1231_2172 | -
3-oxoacyl-[acyl-carrier-protein] synthase (n-C12:1) | H+ + Malonyl-acyl-carrierprotein- + cis-dec-3-enoyl-[acyl-carrier protein] => CO2 + ACP + 3-oxo-cis-dodec-5-enoyl-[acyl-carrier protein] | cytosol | 2.3.1.179, 2.3.1.41 | k141_35842_1946_978 or k141_52095_2_1033 | -
enoyl-[acyl-carrier-protein] reductase (NADH) (n-C12:1) | H+ + NADH + trans-3-cis-5-dodecenoyl-[acyl-carrier protein] <=> NAD + cis-dodec-5-enoyl-[acyl-carrier protein] | cytosol | 1.3.1.9 | k141_114782_1231_2172 | -
3-oxoacyl-[acyl-carrier-protein] synthase (n-C14:1) | H+ + Malonyl-acyl-carrierprotein- + cis-dodec-5-enoyl-[acyl-carrier protein] => CO2 + ACP + 3-oxo-cis-myristol-7-eoyl-[acyl-carrier protein] | cytosol | 2.3.1.179, 2.3.1.41 | k141_35842_1946_978 or k141_52095_2_1033 | -
enoyl-[acyl-carrier-protein] reductase (NADH) (n-C14:1) | H+ + NADH + trans-3-cis-7-myristoleoyl-[acyl-carrier protein] <=> NAD + Tetradecenoyl-ACP | cytosol | 1.3.1.9 | k141_114782_1231_2172 | -
3-oxoacyl-[acyl-carrier-protein] synthase (n-C16:1) | H+ + Malonyl-acyl-carrierprotein- + Tetradecenoyl-ACP => CO2 + ACP + 3-oxo-cis-palm-9-eoyl-[acyl-carrier protein] | cytosol | 2.3.1.179, 2.3.1.41 | k141_35842_1946_978 or k141_52095_2_1033 | -
trans hexadecenoyl-[acp] reductase | H+ + NADH + (2E)-Hexadecenoyl-[acp] => NAD + Palmitoyl-ACP | cytosol | 1.3.1.9 | k141_114782_1231_2172 | -
3-oxoacyl-[acyl-carrier-protein] synthase (n-C18:0) | H+ + Malonyl-acyl-carrierprotein- + Palmitoyl-ACP => CO2 + ACP + 3-Oxooctadecanoyl-[acyl-carrier protein] | cytosol | 2.3.1.179, 2.3.1.41 | k141_35842_1946_978 or k141_52095_2_1033 | -
enoyl-[acyl-carrier-protein] reductase (NADH) (n-C16:1) | H+ + NADH + trans-3-cis-9-palmitoleoyl-[acyl-carrier protein] <=> NAD + Hexadecenoyl-ACP | cytosol | 1.3.1.9 | k141_114782_1231_2172 | -
3-oxoacyl-[acyl-carrier-protein] synthase (n-C18:1) | H+ + Malonyl-acyl-carrierprotein- + Hexadecenoyl-ACP => CO2 + ACP + 3-oxo-cis-vacc-11-enoyl-[acyl-carrier protein] | cytosol | 2.3.1.179, 2.3.1.41 | k141_35842_1946_978 or k141_52095_2_1033 | -
enoyl-[acyl-carrier-protein] reductase (NADH) (n-C18:1) | H+ + NADH + trans-3-cis-11-vacceoyl-[acyl-carrier protein] <=> NAD + Octadecenoyl-ACP | cytosol | 1.3.1.9 | k141_114782_1231_2172 | -
b-ketoacyl synthetase (Iso-C14:0) | 12 H+ + 8 NADPH + 4 Malonyl-acyl-carrierprotein- + Iso-C6:0 ACP => 4 H2O + 4 CO2 + 8 NADP + 4 ACP + Iso-C14:0 ACP | cytosol | 2.3.1.179, 2.3.1.41 | k141_35842_1946_978 or k141_52095_2_1033 | -
b-ketoacyl synthetase (Iso-C15:0) | 12 H+ + 8 NADPH + 4 Malonyl-acyl-carrierprotein- + Iso-C7:0 ACP => 4 H2O + 4 CO2 + 8 NADP + 4 ACP + iso-C15:0 ACP | cytosol | 2.3.1.179, 2.3.1.41 | k141_35842_1946_978 or k141_52095_2_1033 | -
b-ketoacyl synthetase (C15:0) | 15 H+ + 10 NADPH + 5 Malonyl-acyl-carrierprotein- + Fatty Acid (n-C5:0 ACP) => 5 H2O + 5 CO2 + 10 NADP + 5 ACP + pentadecanoyl-ACP (n-C15:0ACP) | cytosol | 2.3.1.179, 2.3.1.41 | k141_35842_1946_978 or k141_52095_2_1033 | -
b-ketoacyl synthetase (Iso-C16:0) | 15 H+ + 10 NADPH + 5 Malonyl-acyl-carrierprotein- + Iso-C6:0 ACP => 5 H2O + 5 CO2 + 10 NADP + 5 ACP + Iso-C16:0 ACP | cytosol | 2.3.1.179, 2.3.1.41 | k141_35842_1946_978 or k141_52095_2_1033 | -
b-ketoacyl synthetase (C17:0) | 18 H+ + 12 NADPH + 6 Malonyl-acyl-carrierprotein- + Fatty Acid (n-C5:0 ACP) => 6 H2O + 6 CO2 + 12 NADP + 6 ACP + heptadecanoyl-ACP (n-C17:0ACP) | cytosol | 2.3.1.179, 2.3.1.41 | k141_35842_1946_978 or k141_52095_2_1033 | -
MALONYL-ACPDECARBOX-RXN | H+ + Malonyl-acyl-carrierprotein- => CO2 + Acetyl-ACP | cytosol | 2.3.1.179, 2.3.1.41 | k141_35842_1946_978 or k141_52095_2_1033 | -
Acyl-[acyl-carrier-protein]:malonyl-[acyl-carrier-protein] C-acyltransferase (decarboxylating) | H+ + Malonyl-acyl-carrierprotein- + Acetyl-ACP => CO2 + ACP + Acetoacetyl-ACP | cytosol | 2.3.1.179, 2.3.1.41 | k141_114782_237_1208 or k141_35842_1946_978 or k141_52095_2_1033 | -

Subsystem: oleate biosynthesis IV (anaerobic)